One subsystem of filtered-Reactions.tbl (DriesClose/Validation-PaRMMoSaHN), a genome-scale metabolic model of an organism or community that the file does not name: 13 reactions and 8 genes.

1. UDPglucose 4-epimerase, EC 5.1.3.2
   UDP-glucose <-> UDP-galactose  (cytosol)
   Genes: OCPOBL_00015

2. UDPglucose:alpha-D-galactose-1-phosphate uridylyltransferase, EC 2.7.7.12
   UDP-glucose + D-Galactose 1-phosphate <-> UDP-galactose + Glucose-1-phosphate  (cytosol)
   Genes: OCPOBL_05035

3. alpha-D-Glucose 1-phosphate 1,6-phosphomutase, EC 5.4.2.2, 2.7.5.1
   Glucose-1-phosphate <-> D-glucose-6-phosphate  (cytosol)
   Genes: OCPOBL_27565

4. alpha-D-glucose 1,6-phosphomutase, EC 5.4.2.2, 2.7.5.1
   Glucose-1-phosphate <-> beta-D-Glucose 6-phosphate  (cytosol)
   Genes: OCPOBL_27565

5. UDP-N-acetyl-D-glucosamine 4-epimerase, EC 5.1.3.2
   UDP-N-acetylglucosamine <-> UDP-N-acetyl-D-galactosamine  (cytosol)
   Genes: OCPOBL_00015

6. D-Ribose 1,5-phosphomutase, EC 5.4.2.7, 2.7.5.6
   Ribose 1-phosphate <-> ribose-5-phosphate  (cytosol)
   Genes: OCPOBL_01115 or OCPOBL_11070 or OCPOBL_15870 or OCPOBL_27565

7. D-glucose 1-epimerase, EC 5.1.3.3
   D-Glucose <-> beta-D-Glucose  (cytosol)
   Genes: OCPOBL_09625

8. dTDPglucose 4-epimerase, EC 5.1.3.2
   dTDPglucose <-> dTDP-galactose  (cytosol)
   Genes: OCPOBL_00015

9. alpha-D-Hexose 1-phosphate 1,6-phosphomutase, EC 5.4.2.2, 2.7.5.1
   alpha-D-Hexose 1-phosphate <-> alpha-D-Hexose 6-phosphate  (cytosol)
   Genes: OCPOBL_27565

10. aldose-1-epimerase, EC 5.1.3.3
   beta D-Galactose <-> Galactose  (cytosol)
   Genes: OCPOBL_09625

11. ATP:D-galactose 1-phosphotransferase, EC 2.7.1.6
   ATP + Galactose -> H+ + ADP + D-Galactose 1-phosphate  (cytosol)
   Genes: OCPOBL_05030

12. D-Ribose 1,5-phosphomutase, EC 5.4.2.7, 2.7.5.6
   Ribose 1-phosphate <-> alpha-D-Ribose 5-phosphate  (cytosol)
   Genes: OCPOBL_01115 or OCPOBL_11070 or OCPOBL_15870 or OCPOBL_27565

13. ATP:D-galactose 1-phosphotransferase, EC 2.7.1.6
   ATP + beta D-Galactose -> H+ + ADP + D-Galactose 1-phosphate  (cytosol)
   Genes: OCPOBL_05030

Subsystem: D-galactose degradation I (Leloir pathway)